A KEGG organism pathway
Organism: Salmonella enterica subsp. enterica serovar Agona 24249 (Prokaryotes > Bacteria > Enterobacteria > Salmonella) (part 2 of 9)
Derived from the reference map by orthology, which does not show that the pathway is active here.

Reaction sequence 7:
(4) 5-Aminolevulinate <=> Porphobilinogen. 2 5-Aminolevulinate <=> Porphobilinogen + 2 H2O (R00036, EC 4.2.1.24). Catalysed by porphobilinogen synthase: Q786_01825.
(5) Porphobilinogen <=> Hydroxymethylbilane. 4 Porphobilinogen + H2O <=> Hydroxymethylbilane + 4 Ammonia (R00084, EC 2.5.1.61). Catalysed by hydroxymethylbilane synthase: hemC (Q786_19300).
(6) Hydroxymethylbilane <=> Uroporphyrinogen III. Hydroxymethylbilane <=> Uroporphyrinogen III + H2O (R03165, EC 4.2.1.75). Catalysed by uroporphyrinogen-III synthase: hemD (Q786_19295).
(7) Uroporphyrinogen III <=> Coproporphyrinogen III. Uroporphyrinogen III <=> Coproporphyrinogen III + 4 CO2 (R03197, EC 4.1.1.37). Catalysed by uroporphyrinogen decarboxylase: hemE (Q786_20410).
(8) Coproporphyrinogen III <=> Protoporphyrinogen IX. Coproporphyrinogen III + Oxygen <=> Protoporphyrinogen IX + 2 CO2 + 2 H2O (R03220, EC 1.3.3.3). Catalysed by coproporphyrinogen III oxidase: Q786_12115. Alternatively: Coproporphyrinogen III + 2 S-Adenosyl-L-methionine <=> Protoporphyrinogen IX + 2 CO2 + 2 L-Methionine + 2 5'-Deoxyadenosine (R06895, EC 1.3.98.3). Catalysed by oxygen-independent coproporphyrinogen III oxidase: Q786_19625, Q786_19660.
(9) Protoporphyrinogen IX <=> Protoporphyrin. Protoporphyrinogen IX + 3 Quinone <=> Protoporphyrin + 3 Hydroquinone (R09489, EC 1.3.5.3). Catalysed by menaquinone-dependent protoporphyrinogen oxidase: hemG (Q786_19545).
(10) Protoporphyrin <=> Heme. Protoporphyrin + Fe2+ <=> Heme + 2 H+ (R00310, EC 4.98.1.1). Catalysed by protoporphyrin/coproporphyrin ferrochelatase: Q786_02410.

Reaction sequence 8:
(1) 5-Phospho-alpha-D-ribose 1-diphosphate <=> 1-(5-Phospho-D-ribosyl)-ATP. 1-(5-Phospho-D-ribosyl)-ATP + Diphosphate <=> ATP + 5-Phospho-alpha-D-ribose 1-diphosphate (R01071, EC 2.4.2.17). Catalysed by ATP phosphoribosyltransferase: hisG (Q786_10225).
(2) 1-(5-Phospho-D-ribosyl)-ATP <=> Phosphoribosyl-AMP. 1-(5-Phospho-D-ribosyl)-ATP + H2O <=> Phosphoribosyl-AMP + Diphosphate (R04035, EC 3.6.1.31). Catalysed by phosphoribosyl-AMP cyclohydrolase / phosphoribosyl-ATP pyrophosphohydrolase: Q786_10260.
(3) Phosphoribosyl-AMP <=> 5-(5-Phospho-D-ribosylaminoformimino)-1-(5-phosphoribosyl)-imidazole-4-carboxamide. Phosphoribosyl-AMP + H2O <=> 5-(5-Phospho-D-ribosylaminoformimino)-1-(5-phosphoribosyl)-imidazole-4-carboxamide (R04037, EC 3.5.4.19). Catalysed by phosphoribosyl-AMP cyclohydrolase / phosphoribosyl-ATP pyrophosphohydrolase: Q786_10260.
(4) 5-(5-Phospho-D-ribosylaminoformimino)-1-(5-phosphoribosyl)-imidazole-4-carboxamide <=> N-(5'-Phospho-D-1'-ribulosylformimino)-5-amino-1-(5''-phospho-D-ribosyl)-4-imidazolecarboxamide (R04640, EC 5.3.1.16). Catalysed by phosphoribosylformimino-5-aminoimidazole carboxamide ribotide isomerase: Q786_10250.
(5) N-(5'-Phospho-D-1'-ribulosylformimino)-5-amino-1-(5''-phospho-D-ribosyl)-4-imidazolecarboxamide <=> D-erythro-1-(Imidazol-4-yl)glycerol 3-phosphate. N-(5'-Phospho-D-1'-ribulosylformimino)-5-amino-1-(5''-phospho-D-ribosyl)-4-imidazolecarboxamide + L-Glutamine <=> D-erythro-1-(Imidazol-4-yl)glycerol 3-phosphate + 1-(5'-Phosphoribosyl)-5-amino-4-imidazolecarboxamide + L-Glutamate (R04558, EC 4.3.2.10). Catalysed by imidazole glycerol-phosphate synthase subunit HisF: Q786_10255; imidazole glycerol-phosphate synthase subunit HisH: hisH (Q786_10245).
(6) D-erythro-1-(Imidazol-4-yl)glycerol 3-phosphate <=> 3-(Imidazol-4-yl)-2-oxopropyl phosphate. D-erythro-1-(Imidazol-4-yl)glycerol 3-phosphate <=> 3-(Imidazol-4-yl)-2-oxopropyl phosphate + H2O (R03457, EC 4.2.1.19). Catalysed by imidazoleglycerol-phosphate dehydratase / histidinol-phosphatase: Q786_10240.
(7) 3-(Imidazol-4-yl)-2-oxopropyl phosphate <=> L-Histidinol phosphate. L-Histidinol phosphate + 2-Oxoglutarate <=> 3-(Imidazol-4-yl)-2-oxopropyl phosphate + L-Glutamate (R03243, EC 2.6.1.9). Catalysed by histidinol-phosphate aminotransferase: Q786_10235.
(8) L-Histidinol phosphate <=> L-Histidinol. L-Histidinol phosphate + H2O <=> L-Histidinol + Orthophosphate (R03013, EC 3.1.3.15). Catalysed by imidazoleglycerol-phosphate dehydratase / histidinol-phosphatase: Q786_10240.
(9) L-Histidinol <=> L-Histidinal. L-Histidinol + NAD+ <=> L-Histidinal + NADH + H+ (R03012, EC 1.1.1.23). Catalysed by histidinol dehydrogenase: hisD (Q786_10230).
(10) L-Histidinal <=> L-Histidine. L-Histidinal + H2O + NAD+ <=> L-Histidine + NADH + H+ (R01163, EC 1.1.1.23). Catalysed by histidinol dehydrogenase: hisD.

Reaction sequence 9:
(1) UDP-N-acetyl-alpha-D-glucosamine <=> UDP-3-O-(3-hydroxytetradecanoyl)-N-acetylglucosamine. (3R)-3-Hydroxytetradecanoyl-[acyl-carrier protein] + UDP-N-acetyl-alpha-D-glucosamine <=> Acyl-carrier protein + UDP-3-O-(3-hydroxytetradecanoyl)-N-acetylglucosamine (R04567, EC 2.3.1.129). Catalysed by UDP-N-acetylglucosamine acyltransferase: Q786_01200.
(2) UDP-3-O-(3-hydroxytetradecanoyl)-N-acetylglucosamine <=> UDP-3-O-(3-hydroxytetradecanoyl)-D-glucosamine. UDP-3-O-(3-hydroxytetradecanoyl)-N-acetylglucosamine + H2O <=> UDP-3-O-(3-hydroxytetradecanoyl)-D-glucosamine + Acetate (R04587, EC 3.5.1.108). Catalysed by UDP-3-O-[3-hydroxymyristoyl] N-acetylglucosamine deacetylase: lpxC (Q786_00670).
(3) UDP-3-O-(3-hydroxytetradecanoyl)-D-glucosamine <=> UDP-2,3-bis(3-hydroxytetradecanoyl)glucosamine. UDP-3-O-(3-hydroxytetradecanoyl)-D-glucosamine + (3R)-3-Hydroxytetradecanoyl-[acyl-carrier protein] <=> UDP-2,3-bis(3-hydroxytetradecanoyl)glucosamine + Acyl-carrier protein (R04550, EC 2.3.1.191). Catalysed by UDP-3-O-[3-hydroxymyristoyl] glucosamine N-acyltransferase: lpxD (Q786_01190).
(4) UDP-2,3-bis(3-hydroxytetradecanoyl)glucosamine <=> Lipid X. UDP-2,3-bis(3-hydroxytetradecanoyl)glucosamine + H2O <=> UMP + Lipid X (R04549, EC 3.6.1.54). Catalysed by UDP-2,3-diacylglucosamine hydrolase: Q786_02640.
(5) UDP-2,3-bis(3-hydroxytetradecanoyl)glucosamine + Lipid X <=> Lipid A disaccharide. UDP-2,3-bis(3-hydroxytetradecanoyl)glucosamine + Lipid X <=> UDP + Lipid A disaccharide (R04606, EC 2.4.1.182). Catalysed by lipid-A-disaccharide synthase: lpxB (Q786_01205).
(6) Lipid A disaccharide <=> 2,3,2'3'-Tetrakis(3-hydroxytetradecanoyl)-D-glucosaminyl-1,6-beta-D-glucosamine 1,4'-bisphosphate. ATP + Lipid A disaccharide <=> ADP + 2,3,2'3'-Tetrakis(3-hydroxytetradecanoyl)-D-glucosaminyl-1,6-beta-D-glucosamine 1,4'-bisphosphate (R04657, EC 2.7.1.130). Catalysed by tetraacyldisaccharide 4'-kinase: lpxK (Q786_04600).
(7) 2,3,2'3'-Tetrakis(3-hydroxytetradecanoyl)-D-glucosaminyl-1,6-beta-D-glucosamine 1,4'-bisphosphate <=> 3-Deoxy-D-manno-octulosonyl-lipid IV(A). 2,3,2'3'-Tetrakis(3-hydroxytetradecanoyl)-D-glucosaminyl-1,6-beta-D-glucosamine 1,4'-bisphosphate + CMP-3-deoxy-D-manno-octulosonate <=> 3-Deoxy-D-manno-octulosonyl-lipid IV(A) + CMP (R04658, EC 2.4.99.12). Catalysed by 3-deoxy-D-manno-octulosonic-acid transferase: Q786_18210.
(8) 3-Deoxy-D-manno-octulosonyl-lipid IV(A) <=> KDO2-lipid IVA. 3-Deoxy-D-manno-octulosonyl-lipid IV(A) + CMP-3-deoxy-D-manno-octulosonate <=> KDO2-lipid IVA + CMP (R05074, EC 2.4.99.13). Catalysed by 3-deoxy-D-manno-octulosonic-acid transferase: Q786_18210.
(9) KDO2-lipid IVA <=> Lauroyl-KDO2-lipid IV(A). Dodecanoyl-[acyl-carrier protein] + KDO2-lipid IVA <=> Lauroyl-KDO2-lipid IV(A) + Acyl-carrier protein (R05146, EC 2.3.1.241). Catalysed by Kdo2-lipid IVA lauroyltransferase/acyltransferase: Q786_09485.
(10) Lauroyl-KDO2-lipid IV(A) <=> KDO2-lipid A. Tetradecanoyl-[acp] + Lauroyl-KDO2-lipid IV(A) <=> KDO2-lipid A + Acyl-carrier protein (R05075, EC 2.3.1.243). Catalysed by lauroyl-Kdo2-lipid IVA myristoyltransferase: Q786_05755.

Reaction sequence 10:
(1) alpha-D-Glucose <=> alpha-D-Glucose 6-phosphate. ATP + alpha-D-Glucose <=> ADP + alpha-D-Glucose 6-phosphate (R01786, EC 2.7.1.2). Catalysed by glucokinase: glk (Q786_11870).
(2) alpha-D-Glucose 6-phosphate <=> D-Fructose 6-phosphate. Reaction R13199 (pgi), as in step 9 of reaction sequence 4.
(3) D-Fructose 6-phosphate <=> D-Fructose 1,6-bisphosphate. ATP + D-Fructose 6-phosphate <=> ADP + D-Fructose 1,6-bisphosphate (R00756, EC 2.7.1.11). Catalysed by 6-phosphofructokinase 1: Q786_19950; 6-phosphofructokinase 2: Q786_08625.
(4) D-Fructose 1,6-bisphosphate <=> Glycerone phosphate + D-Glyceraldehyde 3-phosphate (R01068, EC 4.1.2.13). Catalysed by fructose-bisphosphate aldolase, class II: Q786_14860; fructose-bisphosphate aldolase, class I: Q786_10620.
(5) Glycerone phosphate <=> D-Glyceraldehyde 3-phosphate. D-Glyceraldehyde 3-phosphate <=> Glycerone phosphate (R01015, EC 5.3.1.1). Catalysed by triosephosphate isomerase (TIM): Q786_20035.
(6) D-Glyceraldehyde 3-phosphate <=> 3-Phospho-D-glyceroyl phosphate. D-Glyceraldehyde 3-phosphate + Orthophosphate + NAD+ <=> 3-Phospho-D-glyceroyl phosphate + NADH + H+ (R01061, EC 1.2.1.12). Catalysed by glyceraldehyde 3-phosphate dehydrogenase (phosphorylating): Q786_08805, Q786_09915.
(7) 3-Phospho-D-glyceroyl phosphate <=> 3-Phospho-D-glycerate. ATP + 3-Phospho-D-glycerate <=> ADP + 3-Phospho-D-glyceroyl phosphate (R01512, EC 2.7.2.3). Catalysed by phosphoglycerate kinase: Q786_14865.
(8) 3-Phospho-D-glycerate <=> 2-Phospho-D-glycerate. 2-Phospho-D-glycerate <=> 3-Phospho-D-glycerate (R01518, EC 5.4.2.11, 5.4.2.12). Catalysed by 2,3-bisphosphoglycerate-dependent phosphoglycerate mutase: gpmA (Q786_03745); 2,3-bisphosphoglycerate-independent phosphoglycerate mutase: Q786_18110; 2,3-bisphosphoglycerate-dependent phosphoglycerate mutase: Q786_22705.
(9) 2-Phospho-D-glycerate <=> Phosphoenolpyruvate. 2-Phospho-D-glycerate <=> Phosphoenolpyruvate + H2O (R00658, EC 4.2.1.11). Catalysed by enolase 1/2/3: eno (Q786_14230).
(10) Phosphoenolpyruvate <=> Pyruvate. ATP + Pyruvate <=> ADP + Phosphoenolpyruvate (R00200, EC 2.7.1.40). Catalysed by pyruvate kinase: Q786_05760, Q786_08365.

Reaction sequence 11:
(1) L-Aspartate <=> 4-Phospho-L-aspartate. ATP + L-Aspartate <=> ADP + 4-Phospho-L-aspartate (R00480, EC 2.7.2.4). Catalysed by aspartate kinase: Q786_20705; bifunctional aspartokinase / homoserine dehydrogenase 1: thrA (Q786_00005); bifunctional aspartokinase / homoserine dehydrogenase 2: metL (Q786_20135).
(2) 4-Phospho-L-aspartate <=> L-Aspartate 4-semialdehyde. L-Aspartate 4-semialdehyde + Orthophosphate + NADP+ <=> 4-Phospho-L-aspartate + NADPH + H+ (R02291, EC 1.2.1.11). Catalysed by aspartate-semialdehyde dehydrogenase: Q786_17270.
(3) L-Aspartate 4-semialdehyde <=> (2S,4S)-4-Hydroxy-2,3,4,5-tetrahydrodipicolinate. L-Aspartate 4-semialdehyde + Pyruvate <=> (2S,4S)-4-Hydroxy-2,3,4,5-tetrahydrodipicolinate + H2O (R10147, EC 4.3.3.7). Catalysed by 4-hydroxy-tetrahydrodipicolinate synthase: Q786_12305.
(4) (2S,4S)-4-Hydroxy-2,3,4,5-tetrahydrodipicolinate <=> 2,3,4,5-Tetrahydrodipicolinate. 2,3,4,5-Tetrahydrodipicolinate + NAD+ + H2O <=> (2S,4S)-4-Hydroxy-2,3,4,5-tetrahydrodipicolinate + NADH + H+ (R04198, EC 1.17.1.8). Catalysed by 4-hydroxy-tetrahydrodipicolinate reductase: Q786_00320. Alternatively: 2,3,4,5-Tetrahydrodipicolinate + NADP+ + H2O <=> (2S,4S)-4-Hydroxy-2,3,4,5-tetrahydrodipicolinate + NADPH + H+ (R04199, EC 1.17.1.8). Catalysed by 4-hydroxy-tetrahydrodipicolinate reductase: Q786_00320.
(5) 2,3,4,5-Tetrahydrodipicolinate <=> N-Succinyl-2-L-amino-6-oxoheptanedioate. Succinyl-CoA + 2,3,4,5-Tetrahydrodipicolinate + H2O <=> CoA + N-Succinyl-2-L-amino-6-oxoheptanedioate (R04365, EC 2.3.1.117). Catalysed by 2,3,4,5-tetrahydropyridine-2,6-dicarboxylate N-succinyltransferase: dapD (Q786_01125).
(6) N-Succinyl-2-L-amino-6-oxoheptanedioate <=> N-Succinyl-LL-2,6-diaminoheptanedioate. N-Succinyl-LL-2,6-diaminoheptanedioate + 2-Oxoglutarate <=> N-Succinyl-2-L-amino-6-oxoheptanedioate + L-Glutamate (R04475, EC 2.6.1.17). Catalysed by acetylornithine/N-succinyldiaminopimelate aminotransferase: argD (Q786_16915).
(7) N-Succinyl-LL-2,6-diaminoheptanedioate <=> LL-2,6-Diaminoheptanedioate. N-Succinyl-LL-2,6-diaminoheptanedioate + H2O <=> Succinate + LL-2,6-Diaminoheptanedioate (R02734, EC 3.5.1.18). Catalysed by succinyl-diaminopimelate desuccinylase: Q786_12275.
(8) LL-2,6-Diaminoheptanedioate <=> meso-2,6-Diaminoheptanedioate (R02735, EC 5.1.1.7). Catalysed by diaminopimelate epimerase: dapF (Q786_19340).
(9) meso-2,6-Diaminoheptanedioate <=> L-Lysine. meso-2,6-Diaminoheptanedioate <=> L-Lysine + CO2 (R00451, EC 4.1.1.20). Catalysed by diaminopimelate decarboxylase: Q786_14575.

Reaction sequence 12 (genes listed for only part of it):
(1) L-Aspartate <=> 4-Phospho-L-aspartate. Reaction R00480 (Q786_20705, thrA, metL), as in step 1 of reaction sequence 11.
(2) 4-Phospho-L-aspartate <=> L-Aspartate 4-semialdehyde. Reaction R02291 (Q786_17270), as in step 2 of reaction sequence 11.
(3) L-Aspartate 4-semialdehyde <=> L-Homoserine. L-Homoserine + NAD+ <=> L-Aspartate 4-semialdehyde + NADH + H+ (R01773, EC 1.1.1.3). Catalysed by bifunctional aspartokinase / homoserine dehydrogenase 1: thrA; bifunctional aspartokinase / homoserine dehydrogenase 2: metL. Alternatively: L-Homoserine + NADP+ <=> L-Aspartate 4-semialdehyde + NADPH + H+ (R01775, EC 1.1.1.3). Catalysed by bifunctional aspartokinase / homoserine dehydrogenase 1: thrA; bifunctional aspartokinase / homoserine dehydrogenase 2: metL.
(4) L-Homoserine <=> O-Succinyl-L-homoserine. Succinyl-CoA + L-Homoserine <=> CoA + O-Succinyl-L-homoserine (R01777, EC 2.3.1.46). Catalysed by homoserine O-succinyltransferase/O-acetyltransferase: Q786_20485.
(5) O-Succinyl-L-homoserine <=> L-Cystathionine. O-Succinyl-L-homoserine + L-Cysteine <=> L-Cystathionine + Succinate (R03260, EC 2.5.1.48). Catalysed by cystathionine gamma-synthase: Q786_20130.
(6) From the product of step 3: L-Homoserine <=> O-Phospho-L-homoserine. ATP + L-Homoserine <=> ADP + O-Phospho-L-homoserine (R01771, EC 2.7.1.39). Catalysed by homoserine kinase: Q786_00010.
(7) O-Phospho-L-homoserine <=> L-Cystathionine. Reaction R13363. No gene is listed for this step.
(8) L-Cystathionine <=> L-Homocysteine. L-Cystathionine + H2O <=> L-Homocysteine + Ammonia + Pyruvate (R01286, EC 4.4.1.13). Catalysed by cysteine-S-conjugate beta-lyase: Q786_15355; cysteine-S-conjugate beta-lyase: Q786_07440.
(9) L-Homocysteine <=> L-Methionine. 5-Methyltetrahydrofolate + L-Homocysteine <=> Tetrahydrofolate + L-Methionine (R00946, EC 2.1.1.13). Catalysed by 5-methyltetrahydrofolate--homocysteine methyltransferase: metH (Q786_20515). Alternatively: 5-Methyltetrahydropteroyltri-L-glutamate + L-Homocysteine <=> Tetrahydropteroyltri-L-glutamate + L-Methionine (R04405, EC 2.1.1.14). Catalysed by 5-methyltetrahydropteroyltriglutamate--homocysteine methyltransferase: Q786_19435.

Reaction sequence 13:
(1) Cob(II)yrinate a,c diamide <=> Adenosyl cobyrinate a,c diamide. 2 ATP + 2 Cob(II)yrinate a,c diamide + [Reduced NADPH---hemoprotein reductase] <=> 2 Triphosphate + 2 Adenosyl cobyrinate a,c diamide + [Oxidized NADPH---hemoprotein reductase] (R12184, EC 2.5.1.17). Catalysed by cob(I)alamin adenosyltransferase: Q786_06595.
(2) Adenosyl cobyrinate a,c diamide <=> Adenosyl cobyrinate hexaamide. Adenosyl cobyrinate a,c diamide + 4 L-Glutamine + 4 ATP + 4 H2O <=> Adenosyl cobyrinate hexaamide + 4 L-Glutamate + 4 Orthophosphate + 4 ADP (R05225, EC 6.3.5.10). Catalysed by adenosylcobyric acid synthase: Q786_09965.
(3) Adenosyl cobyrinate hexaamide <=> Adenosyl cobinamide. ATP + Adenosyl cobyrinate hexaamide + (R)-1-Aminopropan-2-ol <=> ADP + Orthophosphate + Adenosyl cobinamide (R07302, EC 6.3.1.10). Catalysed by adenosylcobinamide-phosphate synthase: Q786_10040.
(4) Adenosyl cobinamide <=> Adenosyl cobinamide phosphate. Adenosyl cobinamide + ATP <=> Adenosyl cobinamide phosphate + ADP (R05221, EC 2.7.1.156). Catalysed by adenosylcobinamide kinase / adenosylcobinamide-phosphate guanylyltransferase: cobU (Q786_09960). Alternatively: Adenosyl cobinamide + GTP <=> Adenosyl cobinamide phosphate + GDP (R06558, EC 2.7.1.156). Catalysed by adenosylcobinamide kinase / adenosylcobinamide-phosphate guanylyltransferase: cobU.
  Alternative to steps 3-4: Adenosyl cobyrinate hexaamide <=> Adenosyl cobinamide phosphate. Adenosyl cobyrinate hexaamide + D-1-Aminopropan-2-ol O-phosphate + ATP <=> Adenosyl cobinamide phosphate + ADP + Orthophosphate (R06529, EC 6.3.1.10). Catalysed by adenosylcobinamide-phosphate synthase: Q786_10040.
(5) Adenosyl cobinamide phosphate <=> Adenosine-GDP-cobinamide. Adenosyl cobinamide phosphate + GTP <=> Adenosine-GDP-cobinamide + Diphosphate (R05222, EC 2.7.7.62). Catalysed by adenosylcobinamide kinase / adenosylcobinamide-phosphate guanylyltransferase: cobU.
(6) New starting compound: Dimethylbenzimidazole <=> N1-(5-Phospho-alpha-D-ribosyl)-5,6-dimethylbenzimidazole. Nicotinate D-ribonucleotide + Dimethylbenzimidazole <=> Nicotinate + N1-(5-Phospho-alpha-D-ribosyl)-5,6-dimethylbenzimidazole + H+ (R04148, EC 2.4.2.21). Catalysed by nicotinate-nucleotide--dimethylbenzimidazole phosphoribosyltransferase: cobT (Q786_09950).
(7) N1-(5-Phospho-alpha-D-ribosyl)-5,6-dimethylbenzimidazole <=> alpha-Ribazole. N1-(5-Phospho-alpha-D-ribosyl)-5,6-dimethylbenzimidazole + H2O <=> alpha-Ribazole + Orthophosphate (R04594, EC 3.1.3.73). Catalysed by alpha-ribazole phosphatase: Q786_03150.
(8) Adenosine-GDP-cobinamide + alpha-Ribazole <=> Cobamide coenzyme. Cobamide coenzyme + GMP <=> Adenosine-GDP-cobinamide + alpha-Ribazole (R05223, EC 2.7.8.26). Catalysed by adenosylcobinamide-GDP ribazoletransferase: cobS (Q786_09955).

Reaction sequence 14:
(1) Malonyl-[acyl-carrier protein] <=> Malonyl-[acp] methyl ester. S-Adenosyl-L-methionine + Malonyl-[acyl-carrier protein] <=> S-Adenosyl-L-homocysteine + Malonyl-[acp] methyl ester (R09543, EC 2.1.1.197). Catalysed by malonyl-CoA O-methyltransferase: Q786_03865.
(2) Malonyl-[acp] methyl ester <=> 3-Ketoglutaryl-[acp] methyl ester. Malonyl-[acp] methyl ester + Malonyl-[acyl-carrier protein] <=> 3-Ketoglutaryl-[acp] methyl ester + CO2 + Acyl-carrier protein (R10115, EC 2.3.1.179, 2.3.1.41). Catalysed by 3-oxoacyl-[acyl-carrier-protein] synthase I: Q786_11740; 3-oxoacyl-[acyl-carrier-protein] synthase II: Q786_09275.
(3) 3-Ketoglutaryl-[acp] methyl ester <=> 3-Hydroxyglutaryl-[acp] methyl ester. 3-Ketoglutaryl-[acp] methyl ester + NADPH + H+ <=> 3-Hydroxyglutaryl-[acp] methyl ester + NADP+ (R10116, EC 1.1.1.100). Catalysed by 3-oxoacyl-[acyl-carrier protein] reductase: fabG.
(4) 3-Hydroxyglutaryl-[acp] methyl ester <=> Enoylglutaryl-[acp] methyl ester. 3-Hydroxyglutaryl-[acp] methyl ester <=> Enoylglutaryl-[acp] methyl ester + H2O (R10117, EC 4.2.1.59). Catalysed by 3-hydroxyacyl-[acyl-carrier-protein] dehydratase: Q786_01195.
(5) Enoylglutaryl-[acp] methyl ester <=> Glutaryl-[acp] methyl ester. Enoylglutaryl-[acp] methyl ester + NADPH + H+ <=> Glutaryl-[acp] methyl ester + NADP+ (R10118, EC 1.3.1.10). Catalysed by enoyl-[acyl-carrier protein] reductase I: Q786_06700.
(6) Glutaryl-[acp] methyl ester <=> 3-Ketopimeloyl-[acp] methyl ester. Glutaryl-[acp] methyl ester + Malonyl-[acyl-carrier protein] <=> 3-Ketopimeloyl-[acp] methyl ester + CO2 + Acyl-carrier protein (R10119, EC 2.3.1.179, 2.3.1.41). Catalysed by 3-oxoacyl-[acyl-carrier-protein] synthase I: Q786_11740; 3-oxoacyl-[acyl-carrier-protein] synthase II: Q786_09275.
(7) 3-Ketopimeloyl-[acp] methyl ester <=> 3-Hydroxypimeloyl-[acp] methyl ester. 3-Ketopimeloyl-[acp] methyl ester + NADPH + H+ <=> 3-Hydroxypimeloyl-[acp] methyl ester + NADP+ (R10120, EC 1.1.1.100). Catalysed by 3-oxoacyl-[acyl-carrier protein] reductase: fabG.
(8) 3-Hydroxypimeloyl-[acp] methyl ester <=> Enoylpimeloyl-[acp] methyl ester. 3-Hydroxypimeloyl-[acp] methyl ester <=> Enoylpimeloyl-[acp] methyl ester + H2O (R10121, EC 4.2.1.59). Catalysed by 3-hydroxyacyl-[acyl-carrier-protein] dehydratase: Q786_01195.
(9) Enoylpimeloyl-[acp] methyl ester <=> Pimeloyl-[acyl-carrier protein] methyl ester. Enoylpimeloyl-[acp] methyl ester + NADPH + H+ <=> Pimeloyl-[acyl-carrier protein] methyl ester + NADP+ (R10122, EC 1.3.1.10). Catalysed by enoyl-[acyl-carrier protein] reductase I: Q786_06700.
(10) Pimeloyl-[acyl-carrier protein] methyl ester <=> Pimeloyl-[acyl-carrier protein]. Pimeloyl-[acyl-carrier protein] methyl ester + H2O <=> Pimeloyl-[acyl-carrier protein] + Methanol (R09725, EC 3.1.1.85). Catalysed by pimeloyl-[acyl-carrier protein] methyl ester esterase: Q786_17130.

Reaction sequence 15:
(1) GTP <=> 2,5-Diamino-6-(5-phospho-D-ribosylamino)pyrimidin-4(3H)-one. GTP + 4 H2O <=> Formate + 2,5-Diamino-6-(5-phospho-D-ribosylamino)pyrimidin-4(3H)-one + 2 Orthophosphate (R00425, EC 3.5.4.25). Catalysed by GTP cyclohydrolase II: ribA (Q786_06640).
(2) 2,5-Diamino-6-(5-phospho-D-ribosylamino)pyrimidin-4(3H)-one <=> 5-Amino-6-(5'-phosphoribosylamino)uracil. 2,5-Diamino-6-(5-phospho-D-ribosylamino)pyrimidin-4(3H)-one + H2O <=> 5-Amino-6-(5'-phosphoribosylamino)uracil + Ammonia (R03459, EC 3.5.4.26). Catalysed by diaminohydroxyphosphoribosylaminopyrimidine deaminase / 5-amino-6-(5-phosphoribosylamino)uracil reductase: ribD (Q786_02040).
(3) 5-Amino-6-(5'-phosphoribosylamino)uracil <=> 5-Amino-6-(5'-phospho-D-ribitylamino)uracil. 5-Amino-6-(5'-phospho-D-ribitylamino)uracil + NADP+ <=> 5-Amino-6-(5'-phosphoribosylamino)uracil + NADPH + H+ (R03458, EC 1.1.1.193). Catalysed by diaminohydroxyphosphoribosylaminopyrimidine deaminase / 5-amino-6-(5-phosphoribosylamino)uracil reductase: ribD.
(4) 5-Amino-6-(5'-phospho-D-ribitylamino)uracil <=> 5-Amino-6-(1-D-ribitylamino)uracil. 5-Amino-6-(5'-phospho-D-ribitylamino)uracil + H2O <=> 5-Amino-6-(1-D-ribitylamino)uracil + Orthophosphate (R07280, EC 3.1.3.104). Catalysed by FMN hydrolase / 5-amino-6-(5-phospho-D-ribitylamino)uracil phosphatase: Q786_04195; FMN hydrolase / 5-amino-6-(5-phospho-D-ribitylamino)uracil phosphatase: Q786_19355.
(5) New starting compound: D-Ribulose 5-phosphate <=> L-3,4-Dihydroxybutan-2-one 4-phosphate. D-Ribulose 5-phosphate <=> L-3,4-Dihydroxybutan-2-one 4-phosphate + Formate (R07281, EC 4.1.99.12). Catalysed by 3,4-dihydroxy 2-butanone 4-phosphate synthase: ribB (Q786_15570).
(6) 5-Amino-6-(1-D-ribitylamino)uracil + L-3,4-Dihydroxybutan-2-one 4-phosphate <=> 6,7-Dimethyl-8-(D-ribityl)lumazine. 5-Amino-6-(1-D-ribitylamino)uracil + L-3,4-Dihydroxybutan-2-one 4-phosphate <=> 6,7-Dimethyl-8-(D-ribityl)lumazine + 2 H2O + Orthophosphate (R04457, EC 2.5.1.78). Catalysed by 6,7-dimethyl-8-ribityllumazine synthase: ribH (Q786_02045).
(7) 6,7-Dimethyl-8-(D-ribityl)lumazine <=> Riboflavin. 2 6,7-Dimethyl-8-(D-ribityl)lumazine <=> Riboflavin + 5-Amino-6-(1-D-ribitylamino)uracil (R00066, EC 2.5.1.9). Catalysed by riboflavin synthase: Q786_08125.
(8) Riboflavin <=> FMN. ATP + Riboflavin <=> ADP + FMN (R00549, EC 2.7.1.26). Catalysed by riboflavin kinase / FMN adenylyltransferase: Q786_00220.
(9) FMN <=> FAD. ATP + FMN <=> Diphosphate + FAD (R00161, EC 2.7.7.2). Catalysed by riboflavin kinase / FMN adenylyltransferase: Q786_00220.

Reaction sequence 16:
(1) Chorismate <=> Isochorismate (R01717, EC 5.4.4.2). Catalysed by isochorismate synthase: Q786_02905; menaquinone-specific isochorismate synthase: Q786_11390.
(2) Isochorismate <=> 2-Succinyl-5-enolpyruvyl-6-hydroxy-3-cyclohexene-1-carboxylate. Isochorismate + 2-Oxoglutarate <=> 2-Succinyl-5-enolpyruvyl-6-hydroxy-3-cyclohexene-1-carboxylate + CO2 (R08165, EC 2.2.1.9). Catalysed by 2-succinyl-5-enolpyruvyl-6-hydroxy-3-cyclohexene-1-carboxylate synthase: Q786_11385.
(3) 2-Succinyl-5-enolpyruvyl-6-hydroxy-3-cyclohexene-1-carboxylate <=> (1R,6R)-6-Hydroxy-2-succinylcyclohexa-2,4-diene-1-carboxylate. 2-Succinyl-5-enolpyruvyl-6-hydroxy-3-cyclohexene-1-carboxylate <=> (1R,6R)-6-Hydroxy-2-succinylcyclohexa-2,4-diene-1-carboxylate + Pyruvate (R08166, EC 4.2.99.20). Catalysed by 2-succinyl-6-hydroxy-2,4-cyclohexadiene-1-carboxylate synthase: Q786_11380.
(4) (1R,6R)-6-Hydroxy-2-succinylcyclohexa-2,4-diene-1-carboxylate <=> 2-Succinylbenzoate. 2-Succinylbenzoate + H2O <=> (1R,6R)-6-Hydroxy-2-succinylcyclohexa-2,4-diene-1-carboxylate (R04031, EC 4.2.1.113). Catalysed by o-succinylbenzoate synthase: Q786_11370.
(5) 2-Succinylbenzoate <=> 2-Succinylbenzoyl-CoA. ATP + 2-Succinylbenzoate + CoA <=> AMP + Diphosphate + 2-Succinylbenzoyl-CoA (R04030, EC 6.2.1.26). Catalysed by o-succinylbenzoate---CoA ligase: Q786_11365.
(6) 2-Succinylbenzoyl-CoA <=> 1,4-Dihydroxy-2-naphthoyl-CoA. 2-Succinylbenzoyl-CoA <=> 1,4-Dihydroxy-2-naphthoyl-CoA + H2O (R07263, EC 4.1.3.36). Catalysed by naphthoate synthase: Q786_11375.
(7) 1,4-Dihydroxy-2-naphthoyl-CoA <=> 1,4-Dihydroxy-2-naphthoate. 1,4-Dihydroxy-2-naphthoyl-CoA + H2O <=> 1,4-Dihydroxy-2-naphthoate + CoA (R07262, EC 3.1.2.28). Catalysed by 1,4-dihydroxy-2-naphthoyl-CoA hydrolase: Q786_08425.
(8) 1,4-Dihydroxy-2-naphthoate + all-trans-Polyprenyl diphosphate <=> Demethylmenaquinol. all-trans-Polyprenyl diphosphate + 1,4-Dihydroxy-2-naphthoate <=> Demethylmenaquinol + Diphosphate + CO2 (R10757, EC 2.5.1.74). Catalysed by 1,4-dihydroxy-2-naphthoate polyprenyltransferase: Q786_20080.
(9) Demethylmenaquinol <=> Menaquinol. Demethylmenaquinol + S-Adenosyl-L-methionine <=> Menaquinol + S-Adenosyl-L-homocysteine (R09736, EC 2.1.1.163). Catalysed by demethylmenaquinone methyltransferase / 2-methoxy-6-polyprenyl-1,4-benzoquinol methylase: ubiE (Q786_19465).

Reaction sequence 17:
(1) Chorismate <=> 4-Hydroxybenzoate. 4-Hydroxybenzoate + Pyruvate <=> Chorismate (R01302, EC 4.1.3.40). Catalysed by chorismate lyase: ubiC (Q786_20770).
(2) 4-Hydroxybenzoate + all-trans-Polyprenyl diphosphate <=> 4-Hydroxy-3-polyprenylbenzoate. all-trans-Polyprenyl diphosphate + 4-Hydroxybenzoate <=> 4-Hydroxy-3-polyprenylbenzoate + Diphosphate (R05000, EC 2.5.1.39). Catalysed by 4-hydroxybenzoate polyprenyltransferase: ubiA (Q786_20775).
(3) 4-Hydroxy-3-polyprenylbenzoate <=> 2-Polyprenylphenol. 2-Polyprenylphenol + CO2 <=> 4-Hydroxy-3-polyprenylbenzoate (R04985, EC 4.1.1.98). Catalysed by 4-hydroxy-3-polyprenylbenzoate decarboxylase: Q786_19505; flavin prenyltransferase: Q786_11630, Q786_14075.
(4) 2-Polyprenylphenol <=> 2-Polyprenyl-6-hydroxyphenol. 2-Polyprenylphenol + NADPH + H+ + Oxygen <=> 2-Polyprenyl-6-hydroxyphenol + NADP+ + H2O (R08768, EC 1.14.13.240). Catalysed by 2-polyprenylphenol 6-hydroxylase: Q786_14795.
(5) 2-Polyprenyl-6-hydroxyphenol <=> 2-Polyprenyl-6-methoxyphenol. 2-Polyprenyl-6-hydroxyphenol + S-Adenosyl-L-methionine <=> 2-Polyprenyl-6-methoxyphenol + S-Adenosyl-L-homocysteine (R08769, EC 2.1.1.222). Catalysed by 2-polyprenyl-6-hydroxyphenyl methylase / 3-demethylubiquinone-9 3-methyltransferase: Q786_11220.
(6) 2-Polyprenyl-6-methoxyphenol <=> 2-Methoxy-6-all-trans-polyprenyl-1,4-benzoquinol. 2-Polyprenyl-6-methoxyphenol + Oxygen <=> 2-Methoxy-6-all-trans-polyprenyl-1,4-benzoquinol + H2O (R12658, EC 1.14.13.-). Catalysed by 2-octaprenyl-6-methoxyphenol hydroxylase: Q786_14800.
(7) 2-Methoxy-6-all-trans-polyprenyl-1,4-benzoquinol <=> 5-Methoxy-2-methyl-3-(all-trans-polyprenyl)benzene-1,4-diol. S-Adenosyl-L-methionine + 2-Methoxy-6-all-trans-polyprenyl-1,4-benzoquinol <=> S-Adenosyl-L-homocysteine + 5-Methoxy-2-methyl-3-(all-trans-polyprenyl)benzene-1,4-diol (R09737, EC 2.1.1.201). Catalysed by demethylmenaquinone methyltransferase / 2-methoxy-6-polyprenyl-1,4-benzoquinol methylase: ubiE.
(8) 5-Methoxy-2-methyl-3-(all-trans-polyprenyl)benzene-1,4-diol <=> 3-Demethylubiquinol. 5-Methoxy-2-methyl-3-(all-trans-polyprenyl)benzene-1,4-diol + Reduced acceptor + Oxygen <=> 3-Demethylubiquinol + Acceptor + H2O (R12067, EC 1.14.99.60). Catalysed by 3-demethoxyubiquinol 3-hydroxylase: ubiF (Q786_03290).
(9) 3-Demethylubiquinol <=> Ubiquinol. S-Adenosyl-L-methionine + 3-Demethylubiquinol <=> S-Adenosyl-L-homocysteine + Ubiquinol (R12657, EC 2.1.1.64). Catalysed by 2-polyprenyl-6-hydroxyphenyl methylase / 3-demethylubiquinone-9 3-methyltransferase: Q786_11220.

Reaction sequence 18:
(1) D-Glyceraldehyde 3-phosphate + Pyruvate <=> 1-Deoxy-D-xylulose 5-phosphate. Pyruvate + D-Glyceraldehyde 3-phosphate <=> 1-Deoxy-D-xylulose 5-phosphate + CO2 (R05636, EC 2.2.1.7). Catalysed by 1-deoxy-D-xylulose-5-phosphate synthase: Q786_02070.
(2) 1-Deoxy-D-xylulose 5-phosphate <=> 2-C-Methyl-D-erythritol 4-phosphate. 2-C-Methyl-D-erythritol 4-phosphate + NADP+ <=> 1-Deoxy-D-xylulose 5-phosphate + NADPH + H+ (R05688, EC 1.1.1.267). Catalysed by 1-deoxy-D-xylulose-5-phosphate reductoisomerase: Q786_01160.
(3) 2-C-Methyl-D-erythritol 4-phosphate <=> 4-(Cytidine 5'-diphospho)-2-C-methyl-D-erythritol. 2-C-Methyl-D-erythritol 4-phosphate + CTP <=> 4-(Cytidine 5'-diphospho)-2-C-methyl-D-erythritol + Diphosphate (R05633, EC 2.7.7.60). Catalysed by 2-C-methyl-D-erythritol 4-phosphate cytidylyltransferase: Q786_14120.
(4) 4-(Cytidine 5'-diphospho)-2-C-methyl-D-erythritol <=> 2-Phospho-4-(cytidine 5'-diphospho)-2-C-methyl-D-erythritol. 4-(Cytidine 5'-diphospho)-2-C-methyl-D-erythritol + ATP <=> 2-Phospho-4-(cytidine 5'-diphospho)-2-C-methyl-D-erythritol + ADP (R05634, EC 2.7.1.148). Catalysed by 4-diphosphocytidyl-2-C-methyl-D-erythritol kinase: Q786_06300.
(5) 2-Phospho-4-(cytidine 5'-diphospho)-2-C-methyl-D-erythritol <=> 2-C-Methyl-D-erythritol 2,4-cyclodiphosphate. 2-Phospho-4-(cytidine 5'-diphospho)-2-C-methyl-D-erythritol <=> 2-C-Methyl-D-erythritol 2,4-cyclodiphosphate + CMP (R05637, EC 4.6.1.12). Catalysed by 2-C-methyl-D-erythritol 2,4-cyclodiphosphate synthase: ispF (Q786_14115).
(6) 2-C-Methyl-D-erythritol 2,4-cyclodiphosphate <=> 1-Hydroxy-2-methyl-2-butenyl 4-diphosphate. 2-C-Methyl-D-erythritol 2,4-cyclodiphosphate + 2 Reduced ferredoxin <=> 1-Hydroxy-2-methyl-2-butenyl 4-diphosphate + H2O + 2 Oxidized ferredoxin (R08689, EC 1.17.7.1). Catalysed by (E)-4-hydroxy-3-methylbut-2-enyl-diphosphate synthase: Q786_12485. Alternatively: 1-Hydroxy-2-methyl-2-butenyl 4-diphosphate + H2O + Oxidized flavodoxin <=> 2-C-Methyl-D-erythritol 2,4-cyclodiphosphate + Reduced flavodoxin (R10859, EC 1.17.7.3). Catalysed by (E)-4-hydroxy-3-methylbut-2-enyl-diphosphate synthase: Q786_12485.
(7) 1-Hydroxy-2-methyl-2-butenyl 4-diphosphate <=> Isopentenyl diphosphate. 1-Hydroxy-2-methyl-2-butenyl 4-diphosphate + 2 Reduced ferredoxin + 2 H+ <=> Isopentenyl diphosphate + 2 Oxidized ferredoxin + H2O (R05884, EC 1.17.7.4). Catalysed by 4-hydroxy-3-methylbut-2-en-1-yl diphosphate reductase: ispH (Q786_00240).
(8) Isopentenyl diphosphate <=> Dimethylallyl diphosphate (R01123, EC 5.3.3.2). Catalysed by isopentenyl-diphosphate Delta-isomerase: Q786_14705.

The pathway described above: Metabolic pathways - Salmonella enterica subsp. enterica serovar Agona 24249
KEGG pathway sens01100
